glyphosate degradation III in an organism or community that the file does not name
Subsystem of BU (cumbof/muODE), a genome-scale metabolic model of an organism or community that the file does not name. It holds 4 reactions and 1 gene.

- PRPP + Adenine => H+ + AMP + PPi in the cytosol. AMP:diphosphate phospho-D-ribosyltransferase (EC 2.4.2.7), encoded by CP102263_1_1030.
- PRPP + Guanine => H+ + PPi + GMP in the cytosol. GMP:diphosphate 5-phospho-alpha-D-ribosyltransferase (EC 2.4.2.7), encoded by CP102263_1_1030.
- PRPP + 5-Amino-4-imidazolecarboxyamide => H+ + PPi + AICAR in the cytosol. 1-(5'-Phosphoribosyl)-5-amino-4-imidazolecarboxamide:pyrophosphate phosphoribosyltransferase (EC 2.4.2.7), encoded by CP102263_1_1030.
- H+ + PPi + AICAR <=> PRPP + C04051 in the cytosol. adenine phosphoribosyltransferase (EC 2.4.2.7), encoded by CP102263_1_1030.